One subsystem of Path2Models BMID000000141810, a genome-scale metabolic model of Vesicomyosocius okutanii subsp. Calyptogena okutanii (strain HA): 24 reactions and 29 genes.
The model assigns no subsystems; reactions are grouped by the KEGG pathway of their KEGG reaction, so a group may be only a fragment of its pathway. Arrows are two-way because the pipeline did not curate directions.

- 2 H2O + 2 biliverdin(2-) <-> dioxygen + 2 bilirubin(2-) in the intracellular. Bilirubin:oxygen oxidoreductase (EC 1.3.3.5), encoded by COSY_0659 or MetaCyc_GHZZ_658_MONOMER.
- 2 H(+) + dioxygen + coproporphyrinogen III(4-) <-> 2 CO(2) + 2 H2O + protoporphyrinogen(2-) in the intracellular. Coproporphyrinogen:oxygen oxidoreductase(decarboxylating) (EC 1.3.3.3), encoded by COSY_0456 or COSY_0222 or MetaCyc_GHZZ_455_MONOMER.
- 2 CO(2) + 2 5'-deoxyadenosine + protoporphyrinogen(2-) + 2 L-methionine zwitterion <-> 2 S-adenosyl-L-methionine + coproporphyrinogen III(4-) in the intracellular. coproporphyrinogen-III:S-adenosyl-L-methionine oxidoreductase(decarboxylating) (EC 1.3.99.22), encoded by COSY_0222 or COSY_0456 or MetaCyc_GHZZ_222_MONOMER.
- H(+) + 2 S-adenosyl-L-homocysteine + dihydrosirohydrochlorin <-> 2 S-adenosyl-L-methionine + uroporphyrinogen III(8-) in the intracellular. S-adenosyl-L-methionine:uroporphyrin-III C-methyltransferase (EC 2.1.1.107), encoded by COSY_0254.
- 4 H(+) + uroporphyrinogen III(8-) <-> 4 CO(2) + coproporphyrinogen III(4-) in the intracellular. Uroporphyrinogen-III carboxy-lyase (EC 4.1.1.37), encoded by COSY_0928 or MetaCyc_GHZZ_928_MONOMER.
- 4 H(+) + uroporphyrinogen I <-> 4 CO(2) + coproporphyrinogen I in the intracellular. Uroporphyrinogen I carboxy-lyase (EC 4.1.1.37), encoded by COSY_0928 or MetaCyc_GHZZ_928_MONOMER.
- H2O + uroporphyrinogen III(8-) <-> preuroporphyrinogen(8-) in the intracellular. Hydroxymethylbilane hydro-lyase(cyclizing) (EC 4.2.1.75), encoded by COSY_0778.
- H2O + 4 porphobilinogen(1-) <-> 4 NH4(+) + preuroporphyrinogen(8-) in the intracellular. porphobilinogen:(4-[2-carboxyethyl]-3-[carboxymethyl]pyrrol-2-yl)methyltransferase (hydrolysing) (EC 2.5.1.61, 4.2.1.24, 4.3.1.8), encoded by COSY_0712.
- 3 hydrogen peroxide + Protoporphyrin <-> protoporphyrinogen(2-) + 3 dioxygen in the intracellular. protoporphyrinogen-IX:oxygen oxidoreductase (EC 1.3.3.4), no gene assigned.
- H2O + heme b + Farnesyl diphosphate <-> diphosphate(3-) + ferroheme o in the intracellular. protoheme IX farnesyltransferase (EC 2.5.1.-), encoded by COSY_0030 or MetaCyc_GHZZ_30_MONOMER.
- ferroheme o <-> heme a in the intracellular. R07412, encoded by COSY_0032.
- ATP + L-glutamate + tRNA(Glu) <-> diphosphate(3-) + AMP + L-glutamyl-tRNA(Glu) in the intracellular. L-glutamate:tRNA(Glu) ligase (AMP-forming) (EC 6.1.1.17, 6.1.1.24), encoded by COSY_0437 or MetaCyc_GHZZ_436_MONOMER.
- H(+) + NADPH + L-glutamyl-tRNA(Glu) <-> (S)-4-amino-5-oxopentanoic acid zwitterion + NADP(+) + tRNA(Glu) in the intracellular. L-glutamate-semialdehyde: NADP+ oxidoreductase(L-glutamyl-tRNA(Glu)-forming) (EC 1.2.1.70), encoded by COSY_0675 or MetaCyc_GHZZ_674_MONOMER.
- 5-aminolevulinate <-> (S)-4-amino-5-oxopentanoic acid zwitterion in the intracellular. (S)-4-Amino-5-oxopentanoate 4,5-aminomutase (EC 5.4.3.8), encoded by COSY_0216 or MetaCyc_GHZZ_216_MONOMER.
- 2 H(+) + heme b <-> Fe(2+) + Protoporphyrin in the intracellular. protoheme ferro-lyase (protoporphyrin-forming) (EC 4.99.1.1), encoded by COSY_0478 or MetaCyc_GHZZ_477_MONOMER.
- H(+) + 2 H(+) + siroheme <-> Fe(2+) + sirohydrochlorin in the intracellular. S-Adenosyl-L-methionine:uroporphyrin-III C-methyltransferase (EC 4.99.1.4), encoded by COSY_0254 or MetaCyc_GHZZ_254_MONOMER.
- H(+) + NADH(2-) + sirohydrochlorin <-> NAD(+) + dihydrosirohydrochlorin in the intracellular. S-Adenosyl-L-methionine:uroporphyrin-III C-methyltransferase (EC 1.3.1.76, 2.1.1.107), encoded by COSY_0254.
- H(+) + 2 H2O + porphobilinogen(1-) <-> 2 5-aminolevulinate in the intracellular. 5-aminolevulinate hydro-lyase (adding 5-aminolevulinate and cyclizing; porphobilinogen-forming) (EC 4.2.1.24), encoded by COSY_0378 or MetaCyc_GHZZ_377_MONOMER.
- H(+) + ATP + Cob(I)yrinate a,c diamide <-> adenosylcob(III)yrinate a,c-diamide + triphosphate(4-) in the intracellular. ATP:cob(I)yrinic acid-a,c-diamide Cobeta-adenosyltransferase (EC 2.5.1.17), encoded by COSY_0583.
- H(+) + cob(I)inamide + ATP <-> triphosphate(4-) + adenosylcobinamide in the intracellular. ATP:cobinamide Cobeta-adenosyltransferase (EC 2.5.1.17), encoded by COSY_0583 or MetaCyc_GHZZ_582_MONOMER.
- H(+) + ATP + cob(I)alamin <-> triphosphate(4-) + adenosylcobalamin in the intracellular. ATP:cob(I)alamin Co-beta-adenosyltransferase (EC 2.5.1.17), encoded by MetaCyc_GHZZ_582_MONOMER.
- alpha-ribazole + phosphate <-> alpha-ribazole 5'-phosphate(2-) + H2O in the intracellular. R04594 (EC 3.1.3.73), encoded by MetaCyc_GHZZ_840_MONOMER.
- 2 H2O + 2 ATP + 2 L-glutamine zwitterion + hydrogenobyrinate <-> 2 H(+) + 2 ADP + 2 L-glutamate + 2 phosphate + hydrogenobyrinate a,c-diamide in the intracellular. R05224 (EC 6.3.5.9), encoded by COSY_0783.
- 2 H(+) + 2 ADP + 2 L-glutamate + 2 phosphate + cob(II)yrinic acid a,c diamide(4-) <-> cob(II)yrinate(6-) + 2 H2O + 2 ATP + 2 L-glutamine zwitterion in the intracellular. cobyrinate:L-glutamine amido-ligase (ADP-forming) (EC 6.3.5.11), encoded by COSY_0783.

Subsystem: Porphyrin and chlorophyll metabolism